A KEGG organism pathway
Organism: Burkholderia sp. THE68 (Prokaryotes > Bacteria > Betaproteobacteria > Burkholderia)
Derived from the reference map by orthology, which does not show that the pathway is active here.
Only part of this genome's gene assignments is listed here.

## Reaction sequence 1 (genes listed for only part of it)
Step 1: Acetyl-CoA => Pyruvate. Reaction R01196 or R10866.
Step 2: Pyruvate => Phosphoenolpyruvate. Reaction R00199 or R00206.
Step 3: Phosphoenolpyruvate => Oxaloacetate. Orthophosphate + Oxaloacetate <=> H2O + Phosphoenolpyruvate + CO2 (R00345, EC 4.1.1.31). Catalysed by phosphoenolpyruvate carboxylase: ppc (BTHE68_06310).
Step 4: Oxaloacetate => (S)-Malate. (S)-Malate + NAD+ <=> Oxaloacetate + NADH + H+ (R00342, EC 1.1.1.37). Catalysed by malate dehydrogenase: mdh (BTHE68_27560).
Step 5: (S)-Malate <=> Fumarate. (S)-Malate <=> Fumarate + H2O (R01082, EC 4.2.1.2). Catalysed by fumarate hydratase, class II: fumC (BTHE68_18250).
Step 6: Fumarate <=> Succinate. Quinone + Succinate <=> Hydroquinone + Fumarate (R02164, EC 1.3.5.1). Catalysed by succinate dehydrogenase flavoprotein subunit: sdhA_1 (BTHE68_27600), sdhA_2 (BTHE68_54910); succinate dehydrogenase iron-sulfur subunit: sdhB_1 (BTHE68_27610), sdhB_2 (BTHE68_54920); succinate dehydrogenase cytochrome b subunit: sdhC_1 (BTHE68_27580), sdhC_2 (BTHE68_54890); succinate dehydrogenase membrane anchor subunit: sdhD_1 (BTHE68_27590), sdhD_2 (BTHE68_54900).
Step 7: Succinate => Succinyl-CoA. ATP + Succinate + CoA <=> ADP + Orthophosphate + Succinyl-CoA (R00405, EC 6.2.1.5). Catalysed by succinyl-CoA synthetase beta subunit: sucC_1 (BTHE68_04410), sucC_2 (BTHE68_28560).
Step 8: Succinyl-CoA => 2-Oxoglutarate. Reaction R01197.
Step 9: 2-Oxoglutarate => Isocitrate. Isocitrate + NADP+ <=> 2-Oxoglutarate + CO2 + NADPH + H+ (R00267, EC 1.1.1.42). Catalysed by isocitrate dehydrogenase: icd (BTHE68_05370), icd2 (BTHE68_39050).
Step 10: Isocitrate => cis-Aconitate. Isocitrate <=> cis-Aconitate + H2O (R01900, EC 4.2.1.3). Catalysed by aconitate hydratase 2 / 2-methylisocitrate dehydratase: acnB (BTHE68_46080); aconitate hydratase A / 2-methylisocitrate dehydratase: acnA (BTHE68_27510).
Step 11: cis-Aconitate => Citrate. Citrate <=> cis-Aconitate + H2O (R01325, EC 4.2.1.3). Catalysed by aconitate hydratase 2 / 2-methylisocitrate dehydratase: acnB; aconitate hydratase A / 2-methylisocitrate dehydratase: acnA.
Step 12: Citrate => (3S)-Citryl-CoA. Reaction R01322.
Step 13: (3S)-Citryl-CoA => Oxaloacetate + Acetyl-CoA. Reaction R00354.

## Further reactions
Acetyl-CoA => Malonyl-CoA. ATP + Acetyl-CoA + HCO3- <=> ADP + Orthophosphate + Malonyl-CoA (R00742, EC 6.4.1.2). Catalysed by acetyl-CoA carboxylase, biotin carboxylase subunit: accC_1 (BTHE68_21350), accC_2 (BTHE68_71580); acetyl-CoA carboxylase carboxyl transferase subunit alpha: accA (BTHE68_16060); acetyl-CoA carboxylase carboxyl transferase subunit beta: accD (BTHE68_27760).
Acetoacetyl-CoA => Acetyl-CoA. 2 Acetyl-CoA <=> CoA + Acetoacetyl-CoA (R00238, EC 2.3.1.9). Catalysed by acetyl-CoA C-acetyltransferase: phbA_1 (BTHE68_14050).
10-Formyltetrahydrofolate => 5,10-Methenyltetrahydrofolate. 5,10-Methenyltetrahydrofolate + H2O <=> 10-Formyltetrahydrofolate + H+ (R01655, EC 3.5.4.9). Catalysed by methylenetetrahydrofolate dehydrogenase (NADP+) / methenyltetrahydrofolate cyclohydrolase: folD (BTHE68_09050).
5,10-Methenyltetrahydrofolate => 5,10-Methylenetetrahydrofolate. 5,10-Methylenetetrahydrofolate + NADP+ <=> 5,10-Methenyltetrahydrofolate + NADPH (R01220, EC 1.5.1.5). Catalysed by methylenetetrahydrofolate dehydrogenase (NADP+) / methenyltetrahydrofolate cyclohydrolase: folD.
5,10-Methylenetetrahydrofolate => 5-Methyltetrahydrofolate. 5-Methyltetrahydrofolate + NAD+ <=> 5,10-Methylenetetrahydrofolate + NADH + H+ (R07168, EC 1.5.1.54). Catalysed by methylenetetrahydrofolate reductase (NADH): metF (BTHE68_24450).
Acetyl phosphate <=> Acetate. ATP + Acetate <=> ADP + Acetyl phosphate (R00315, EC 2.7.2.1). Catalysed by acetate kinase: ackA (BTHE68_60170).

This pathway is Carbon fixation pathways in prokaryotes - Burkholderia sp. THE68.
KEGG pathway burt00720
Class: Metabolism > Energy metabolism

Carbon fixation is an important pathway for autotrophs living in various environments. Plants and cyanobacteria fix CO2 as organic compounds using solar energy mainly by the reductive pentose phosphate cycle (also called Calvin cycle, Calvin-Benson cycle, or Calvin-Benson-Bassham cycle). There are, at least, five additional carbon fixation pathways known to exist in autotrophic bacteria and archaea, which differ in reducing compounds, energy source, and oxygen sensitivity of enzymes. (i) The reductive citric acid cycle (Arnon-Buchanan cycle) is found in microaerophiles and anaerobes, such as green sulfur bacteria. In one complete turn of this cycle, four molecules of CO2 are fixed by the enzymes that are sensitive to oxygen, resulting in the production of one molecule of oxaloacetate, which is itself an intermediate of the cycle. (ii) The reductive acetyl-CoA pathway (Wood-Ljungdahl pathway) is found in strictly anaerobic bacteria and archaea (Proteobacteria, Planctomycetes, Spirochaetes, and Euryarchaeota), some of which are methane-forming. A bifunctional enzyme, carbon monoxide dehydrogenase/acetyl-CoA synthase, catalyzes the reactions from CO2 to CO and from CO2 to a methyl group, and then to generate acetyl-CoA. (iii) The 3-hydroxypropionate bicycle is found in some green non-sulphur bacteria of the family Chloroflexaceae. In one complete turn of this bicycle, three molecules of bicarbonate are converted into one molecule of pyruvate. In addition, this bicycle provides the secondary benefit of useful intermediates for biosynthesis: acetyl-CoA, glyoxylate, and succinyl-CoA. (iv) The hydroxypropionate-hydroxybutyrate cycle is found in aerobic Crenarchaeota, Acidianus, Metallosphaera, and Sulfolobales. Some of the intermediates and the carboxylation reactions are the same as in the 3-hydroxypropionate bicycle. One complete turn of this cycle generates two molecules of acetyl-CoA, one of which is reutilized in the the cycle and the other is removed for cell material biosynthesis. (v) The dicarboxylate-hydroxybutyrate cycle was named after its intermediates: succinate (a kind of dicarboxylate) and hydroxybutyrate. This cycle has been found only in Ignicoccus hospitals, a strictly anaerobic hyperthermophilic archaea. Recent genome study suggests that this cycle may exist in Desulfurococcales (to which Ignicoccus belongs) and Thermoproteales (a taxon close to the origin of archaea). The first half of the cycle, from acetyl-CoA to succinate-CoA, corresponds to the reductive citric acid cycle and the latter half of the cycle, from succinate-CoA to two molecules of acetyl-CoA, corresponds to the hydroxypropionate-hydroxybutyrate cycle.

## Modules complete in this genome
Phosphate acetyltransferase-acetate kinase pathway, acetyl-CoA => acetate (M00579)
